Path2Models BMID000000141269: Chlorocyclohexane and chlorobenzene degradation
Organism: Polymorphum gilvum (strain LMG 25793 / CGMCC 1.9160 / SL003B-26A1)
15 reactions and 23 genes.
The model assigns no subsystems; reactions are grouped by the KEGG pathway of their KEGG reaction, so a group may be only a fragment of its pathway. Arrows are two-way because the pipeline did not curate directions.

1. 4-carboxymethylenebut-2-en-4-olide lactonohydrolase, EC 3.1.1.45
   H2O + trans-dienelactone ⇌ H(+) + maleylacetate  (intracellular)
   Genes: SL003B_3313 or MetaCyc_GJ0L_3358_MONOMER

2. 4-Carboxymethylenebut-2-en-4-olide lactonohydrolase, EC 3.1.1.45
   H2O + 4-carboxylatomethylenebut-2-en-4-olide ⇌ H(+) + maleylacetate  (intracellular)
   Genes: SL003B_3313 or MetaCyc_GJ0L_3358_MONOMER

3. catechol:oxygen 1,2-oxidoreductase, EC 1.13.11.1
   2 H(+) + 2-chloro-cis,cis-muconate(2-) ⇌ 3-chlorocatechol + dioxygen  (intracellular)
   Genes: SL003B_1105 or SL003B_3188

4. catechol:oxygen 1,2-oxidoreductase, EC 1.13.11.1
   H(+) + 2,3,5-trichloro-cis,cis-muconate(2-) ⇌ dioxygen + 3,4,6-trichlorocatechol  (intracellular)
   Genes: SL003B_1105 or SL003B_3188

5. benzene,NADH:oxygene 1,2-oxidoreductase, EC 1.14.12.3
   H(+) + NADH(2-) + benzene + dioxygen ⇌ cis-1,2-dihydrobenzene-1,2-diol + NAD(+)  (intracellular)
   Genes: SL003B_0452 or SL003B_2136 or SL003B_3178 or SL003B_4079 or SL003B_4097 or SL003B_4108

6. R05446, EC 1.14.13.-
   H2O + Cl(-) + 5-chlorohydroxyquinol + 2 NAD(+) ⇌ H(+) + 2 NADH(2-) + 2,5-dichloro-p-quinol + dioxygen  (intracellular)
   Genes: SL003B_0452 or SL003B_2136 or SL003B_3178 or SL003B_4079 or SL003B_4108

7. R05406, EC 1.13.11.2
   H(+) + 5-Chloro-2-hydroxymuconic semialdehyde ⇌ 4-chlorocatechol + dioxygen  (intracellular)
   Genes: SL003B_1977 or SL003B_2858 or SL003B_4107

8. R04258, EC 1.13.11.1
   2 H(+) + 3-chloro-cis,cis-muconate(2-) ⇌ 4-chlorocatechol + dioxygen  (intracellular)
   Genes: SL003B_1105 or SL003B_3188

9. tetrachlorocatechol:oxygen 1,2-oxidoreductase, EC 1.13.11.1
   H(+) + tetrachloro-cis,cis-muconate(2-) ⇌ dioxygen + tetrachlorocatechol  (intracellular)
   Genes: SL003B_1105 or SL003B_3188

10. Resorcinol,NADPH:oxogen oxidoreductase (2-hydroxylating), EC 1.14.13.7
   H2O + NADP(+) + benzene-1,2,4-triol ⇌ H(+) + dioxygen + resorcinol + NADPH  (intracellular)
   Genes: SL003B_1806

11. Chloroacetic acid halidohydrolase, EC 3.8.1.10, 3.8.1.2, 3.8.1.3, 3.8.1.9
   H(+) + glycolate + Cl(-) ⇌ chloroacetate + H2O  (intracellular)
   Genes: SL003B_3421 or SL003B_2980 or SL003B_3673 or MetaCyc_GJ0L_1001_MONOMER or MetaCyc_GJ0L_1802_MONOMER or MetaCyc_GJ0L_2215_MONOMER or MetaCyc_GJ0L_3021_MONOMER or MetaCyc_GJ0L_3331_MONOMER or MetaCyc_GJ0L_3719_MONOMER

12. 4-carboxymethylenebut-2-en-4-olide lactonohydrolase, EC 3.1.1.45
   H2O + 2,5-dichloro-trans-dienelactone ⇌ H(+) + 2,5-dichloro-4-oxohex-2-enedioate(2-)  (intracellular)
   Genes: SL003B_3313

13. R05511, EC 3.1.1.45
   H2O + cis-2-chloro-4-carboxylatomethylenebut-2-en-1,4-olide ⇌ H(+) + 2-chloromaleylacetate  (intracellular)
   Genes: SL003B_3313

14. Protoanemonin lactonohydrolase, EC 3.1.1.45
   H2O + protoanemonin ⇌ H(+) + cis-Acetylacrylate  (intracellular)
   Genes: SL003B_3313

15. 2,3,5-trichlorodienelactone lactonohydrolase, EC 3.1.1.45
   H2O + 2,3,5-Trichlorodienelactone ⇌ H(+) + 2,3,5-trichloromaleylacetic acid  (intracellular)
   Genes: SL003B_3313